Tyrosine metabolism - Sphingomonas sp. MM-1
KEGG pathway sphm00350
Organism: Sphingomonas sp. MM-1 (Prokaryotes > Bacteria > Alphaproteobacteria > Sphingomonas)
Projected from a reference pathway through KEGG orthologs, so not all of it need apply to this organism.
Class: Metabolism > Amino acid metabolism

[Tyrosine degradation, tyrosine => homogentisate (module M00044, partly present)]
(1) L-Tyrosine <=> 3-(4-Hydroxyphenyl)pyruvate. L-Tyrosine + 2-Oxoglutarate <=> 3-(4-Hydroxyphenyl)pyruvate + L-Glutamate (R00734, EC 2.6.1.1, 2.6.1.9). Catalysed by aspartate aminotransferase: G432_11895; histidinol-phosphate aminotransferase: G432_10460, G432_15015.
(2) 3-(4-Hydroxyphenyl)pyruvate => Homogentisate. 3-(4-Hydroxyphenyl)pyruvate + Oxygen <=> Homogentisate + CO2 (R02521, EC 1.13.11.27). Catalysed by 4-hydroxyphenylpyruvate dioxygenase: G432_01410.
(3) Homogentisate => 4-Maleylacetoacetate. Homogentisate + Oxygen <=> 4-Maleylacetoacetate (R02519, EC 1.13.11.5). Catalysed by homogentisate 1,2-dioxygenase: G432_01405.
(4) 4-Maleylacetoacetate <=> 4-Fumarylacetoacetate (R03181, EC 5.2.1.2). Catalysed by maleylacetoacetate isomerase: G432_10765.
(5) 4-Fumarylacetoacetate => Acetoacetate + Fumarate. Acetoacetate + Fumarate <=> 4-Fumarylacetoacetate + H2O (R01364, EC 3.7.1.2). Catalysed by fumarylacetoacetate (FAA) hydrolase: G432_10680.

[Further reactions]
- 4-Hydroxyphenylacetaldehyde => 4-Hydroxyphenylethanol. 4-Hydroxyphenylethanol + NAD+ <=> 4-Hydroxyphenylacetaldehyde + NADH + H+ (R04304, EC 1.1.1.90). Catalysed by aryl-alcohol dehydrogenase: G432_19815.
- Succinate semialdehyde => Succinate. Succinate semialdehyde + NAD+ + H2O <=> Succinate + NADH + H+ (R00713, EC 1.2.1.16). Catalysed by succinate-semialdehyde dehydrogenase / glutarate-semialdehyde dehydrogenase: G432_19865.
- Succinate semialdehyde => Succinate. Succinate semialdehyde + NADP+ + H2O <=> Succinate + NADPH + H+ (R00714, EC 1.2.1.16, 1.2.1.79). Catalysed by succinate-semialdehyde dehydrogenase / glutarate-semialdehyde dehydrogenase: G432_19865.
- 3,4-Dihydroxyphenylethyleneglycol <=> 3,4-Dihydroxymandelaldehyde. 3,4-Dihydroxyphenylethyleneglycol + NAD+ <=> 3,4-Dihydroxymandelaldehyde + NADH + H+ (R04880, EC 1.1.1.1). Catalysed by S-(hydroxymethyl)glutathione dehydrogenase / alcohol dehydrogenase: G432_12585, G432_20600; alcohol dehydrogenase, propanol-preferring: G432_03540, G432_19585.
